Path2Models BMID000000142045: Amino sugar and nucleotide sugar metabolism
Organism: Acidaminococcus intestini (strain RyC-MR95)
21 reactions and 19 genes.
The model assigns no subsystems; reactions are grouped by the KEGG pathway of their KEGG reaction, so a group may be only a fragment of its pathway. Arrows are two-way because the pipeline did not curate directions.

- H(+) + diphosphate(3-) + UDP-D-glucose(2-) <=> H(+) + UTP (3-) + alpha-D-glucose 1-phosphate(2-) in the intracellular. UTP:alpha-D-glucose-1-phosphate uridylyltransferase (EC 2.7.7.9), encoded by Acin_0485. KEGG R00289.
- H(+) + diphosphate(3-) + UDP-N-acetyl-alpha-D-glucosamine(2-) <=> H(+) + UTP (3-) + N-acetyl-alpha-D-glucosamine 1-phosphate(2-) in the intracellular. UTP:N-acetyl-alpha-D-glucosamine-1-phosphate uridylyltransferase (EC 2.7.7.23), encoded by Acin_0540. KEGG R00416.
- H(+) + CoA + N-acetyl-alpha-D-glucosamine 1-phosphate(2-) <=> acetyl-CoA(4-) + alpha-D-glucosamine 1-phosphate(1-) in the intracellular. Acetyl-CoA:D-glucosamine-1-phosphate N-acetyltransferase (EC 2.3.1.157), encoded by Acin_0540. KEGG R05332.
- H(+) + CoA + N-acetyl-D-glucosamine 6-phosphate <=> acetyl-CoA(4-) + 2-ammonio-2-deoxy-D-glucopyranose 6-phosphate(1-) in the intracellular. acetyl-CoA:D-glucosamine-6-phosphate N-acetyltransferase (EC 2.3.1.4), encoded by Acin_2308. KEGG R02058.
- L-glutamine zwitterion + beta-D-fructofuranose 6-phosphate(2-) <=> 2-ammonio-2-deoxy-D-glucopyranose 6-phosphate(1-) + L-glutamate in the intracellular. L-glutamine:D-fructose-6-phosphate isomerase (deaminating) (EC 2.6.1.16), encoded by Acin_1479 or Acin_0229. KEGG R00768.
- H2O + N-acetyl-D-glucosamine 6-phosphate <=> acetate + 2-ammonio-2-deoxy-D-glucopyranose 6-phosphate(1-) in the intracellular. N-Acetyl-D-glucosamine-6-phosphate amidohydrolase (EC 3.5.1.25), encoded by Acin_2308. KEGG R02059.
- alpha-D-glucosamine 1-phosphate(1-) <=> 2-ammonio-2-deoxy-D-glucopyranose 6-phosphate(1-) in the intracellular. D-Glucosamine 1-phosphate 1,6-phosphomutase (EC 5.4.2.10, 5.4.2.2), encoded by Acin_0897. KEGG R02060.
- H2O + 2-ammonio-2-deoxy-D-glucopyranose 6-phosphate(1-) <=> NH4(+) + beta-D-fructofuranose 6-phosphate(2-) in the intracellular. D-glucosamine-6-phosphate aminohydrolase (ketol isomerizing) (EC 3.5.99.6), encoded by Acin_0229 or Acin_1479. KEGG R00765.
- beta-D-fructofuranose 6-phosphate(2-) <=> alpha-D-glucose 6-phosphate(2-) in the intracellular. alpha-D-Glucose 6-phosphate ketol-isomerase (EC 5.3.1.9), encoded by Acin_2080. KEGG R02740.
- 2 H(+) + alpha-D-glucose 6-phosphate(2-) + Protein histidine <=> D-glucopyranose + Protein N(pi)-phospho-L-histidine in the intracellular. Protein-N(pai)-phosphohistidine:sugar N(pai)-phosphotransferase (EC 2.7.1.69), encoded by Acin_0384. KEGG R02738.
- 2 H(+) + N-acetyl-beta-muramate 6-phosphate + Protein histidine <=> N-acetylmuramate + Protein N(pi)-phospho-L-histidine in the intracellular. Protein-N(pai)-phosphohistidine:sugar N(pai)-phosphotransferase (EC 2.7.1.69), encoded by Acin_0384. KEGG R08559.
- UDP-D-glucose(2-) <=> UDP-alpha-D-galactose in the intracellular. UDP-glucose 4-epimerase (EC 5.1.3.2), encoded by Acin_1136 or Acin_2351 or Acin_2436. KEGG R00291.
- UDP-alpha-D-galacturonate <=> UDP-alpha-D-glucuronate(3-) in the intracellular. UDP-glucuronate 4-epimerase (EC 5.1.3.6), encoded by Acin_0072. KEGG R01385.
- H2O + UDP-D-glucose(2-) + 2 NAD(+) <=> 3 H(+) + 2 NADH(2-) + UDP-alpha-D-glucuronate(3-) in the intracellular. UDP-glucose:NAD+ 6-oxidoreductase (EC 1.1.1.22), encoded by Acin_0486. KEGG R00286.
- H(+) + NADH(2-) + UDP-N-acetyl-3-O-(1-carboxylatovinyl)-alpha-D-glucosamine <=> UDP-N-acetyl-alpha-D-muramate + NAD(+) in the intracellular. UDP-N-acetylmuramate:NADP+ oxidoreductase (EC 1.1.1.158), encoded by Acin_1288 or Acin_1476. KEGG R03191.
- H2O + 2 NAD(+) + UDP-N-acetyl-alpha-D-galactosamine <=> 2 H(+) + H(+) + 2 NADH(2-) + UDP-N-2-acetamido-2-deoxy-alpha-D-glucuronate in the intracellular. R06894 (EC 1.1.1.-), encoded by Acin_0823. KEGG R06894.
- H(+) + UDP-N-acetyl-3-O-(1-carboxylatovinyl)-alpha-D-glucosamine + NADPH <=> NADP(+) + UDP-N-acetyl-alpha-D-muramate in the intracellular. UDP-N-acetylmuramate:NADP+ oxidoreductase (EC 1.1.1.158), encoded by Acin_1288 or Acin_1476. KEGG R03192.
- H2O + UDP-N-acetyl-alpha-D-glucosamine(2-) <=> H(+) + UDP + N-acetyl-alpha-D-mannosamine in the intracellular. UDP-N-acetyl-D-glucosamine 2-epimerase (EC 3.2.1.-, 3.2.1.183, 5.1.3.14), encoded by Acin_1796. KEGG R00414.
- UDP-N-acetyl-alpha-D-glucosamine(2-) <=> UDP-N-acetyl-alpha-D-mannosamine in the intracellular. UDP-N-acetyl-D-glucosamine 2-epimerase (EC 5.1.3.14), encoded by Acin_1796. KEGG R00420.
- UDP-N-acetyl-alpha-D-glucosamine(2-) + phosphoenolpyruvate <=> UDP-N-acetyl-3-O-(1-carboxylatovinyl)-alpha-D-glucosamine + phosphate in the intracellular. Phosphoenolpyruvate:UDP-N-acetyl-D-glucosamine 1-carboxyvinyl-transferase (EC 2.5.1.7), encoded by Acin_1784. KEGG R00660.
- (R)-lactate + N-acetyl-D-glucosamine 6-phosphate <=> N-acetyl-beta-muramate 6-phosphate + H2O in the intracellular. N-acetylmuramate 6-phosphate hydro-lyase (N-acetyl-D-glucosamine 6-phosphate forming) (EC 4.2.1.126), encoded by Acin_2307. KEGG R08555.